One subsystem of . (ModelSEED/MicrobiomeNotebooks), a genome-scale metabolic model of Eshraghiella crossota DSM 2876: 43 reactions and 31 genes.
The model file names no subsystems; reactions are grouped by the subsystem or pathway that their identifiers have in BiGG, VMH, KEGG or MetaCyc, so a group may be only a fragment of its pathway.

1. ATP:CMP phosphotransferase, EC 2.7.4.14, 2.7.4.25
   ATP + CMP + H+ <-> ADP + CDP  (cytosol)
   Genes: HIHCLH_04280 or HIHCLH_04385 or HIHCLH_05250 or HIHCLH_06440 or HIHCLH_07120 or HIHCLH_09700

2. ATP:dCMP phosphotransferase, EC 2.7.4.14, 2.7.4.25
   ATP + H+ + dCMP <-> ADP + dCDP  (cytosol)
   Genes: HIHCLH_04280 or HIHCLH_04385 or HIHCLH_05250 or HIHCLH_06440 or HIHCLH_07120 or HIHCLH_09700

3. dCTP:cytidine 5'-phosphotransferase, EC 2.7.1.48
   dCTP + Cytidine <-> CMP + H+ + dCDP  (cytosol)
   Genes: HIHCLH_05960

4. dCTP:uridine 5'-phosphotransferase, EC 2.7.1.48
   Uridine + dCTP <-> H+ + UMP + dCDP  (cytosol)
   Genes: HIHCLH_05960

5. dATP:uridine 5'-phosphotransferase, EC 2.7.1.48
   dATP + Uridine <-> H+ + UMP + dADP  (cytosol)
   Genes: HIHCLH_05960

6. dGTP:uridine 5'-phosphotransferase, EC 2.7.1.48
   dGTP + Uridine <-> H+ + UMP + dGDP  (cytosol)
   Genes: HIHCLH_05960

7. ATP:UMP phosphotransferase, EC 2.7.4.14, 2.7.4.22, 2.7.4.4
   ATP + H+ + UMP <-> ADP + UDP  (cytosol)
   Genes: HIHCLH_07680

8. dUTP:uridine 5'-phosphotransferase, EC 2.7.1.48
   Uridine + dUTP <-> H+ + UMP + dUDP  (cytosol)
   Genes: HIHCLH_05960

9. dUTP:cytidine 5'-phosphotransferase, EC 2.7.1.48
   dUTP + Cytidine <-> CMP + H+ + dUDP  (cytosol)
   Genes: HIHCLH_05960

10. dGTP:cytidine 5'-phosphotransferase, EC 2.7.1.48
   dGTP + Cytidine <-> CMP + H+ + dGDP  (cytosol)
   Genes: HIHCLH_05960

11. dATP:cytidine 5'-phosphotransferase, EC 2.7.1.48
   dATP + Cytidine <-> CMP + H+ + dADP  (cytosol)
   Genes: HIHCLH_05960

12. dCMP aminohydrolase, EC 3.5.4.12
   H2O + H+ + dCMP -> NH3 + dUMP  (cytosol)
   Genes: HIHCLH_06300

13. 5,10-methylenetetrahydrofolate,NADPH:dUMP C-methyltransferase, EC 2.1.1.148
   5-10-Methylenetetrahydrofolate + dUMP + FADH2 <-> FAD + H+ + Tetrahydrofolate + dTMP  (cytosol)
   Genes: HIHCLH_12130

14. RXN-8850, EC 2.1.1.148
   NADPH + H+ + 5-10-Methylenetetrahydrofolate + dUMP <-> NADP + Tetrahydrofolate + dTMP  (cytosol)
   Genes: HIHCLH_12130

15. ATP:dTMP phosphotransferase, EC 2.7.4.12, 2.7.4.13, 2.7.4.9
   ATP + H+ + dTMP -> ADP + dTDP  (cytosol)

16. ATP:dTDP phosphotransferase, EC 2.7.4.6
   ATP + dTDP -> ADP + TTP  (cytosol)

17. dTTP:uridine 5'-phosphotransferase, EC 2.7.1.48
   Uridine + TTP -> H+ + UMP + dTDP  (cytosol)
   Genes: HIHCLH_05960

18. dTTP:cytidine 5'-phosphotransferase, EC 2.7.1.48
   TTP + Cytidine -> CMP + H+ + dTDP  (cytosol)
   Genes: HIHCLH_05960

19. 5,10-Methylenetetrahydrofolate:dUMP C-methyltransferase, EC 2.1.1.45
   5-10-Methylenetetrahydrofolate + dUMP -> dTMP + Dihydrofolate  (cytosol)
   Genes: HIHCLH_09440

20. (S)-Dihydroorotate amidohydrolase, EC 3.5.2.3
   H2O + S-Dihydroorotate <-> H+ + N-Carbamoyl-L-aspartate  (cytosol)
   Genes: HIHCLH_09555

21. thymidine:phosphate deoxy-alpha-D-ribosyltransferase, EC 2.4.2.2, 2.4.2.4
   Phosphate + Thymidine <-> Thymine + deoxyribose-1-phosphate  (cytosol)
   Genes: HIHCLH_07170

22. deoxyuridine:orthophosphate 2-deoxy-D-ribosyltransferase, EC 2.4.2.1, 2.4.2.23, 2.4.2.3
   Phosphate + Deoxyuridine <-> Uracil + deoxyribose-1-phosphate  (cytosol)
   Genes: HIHCLH_08465 or HIHCLH_07170

23. UMP:diphosphate phospho-alpha-D-ribosyltransferase, EC 2.4.2.9
   Uracil + PRPP -> PPi + H+ + UMP  (cytosol)
   Genes: HIHCLH_01450

24. Uridine:phosphate alpha-D-ribosyltransferase, EC 2.4.2.2, 2.4.2.3
   Phosphate + Uridine <-> Uracil + Ribose 1-phosphate  (cytosol)
   Genes: HIHCLH_07170

25. Cytidine:orthophosphate alpha-D-ribosyltransferase, EC 2.4.2.2
   Phosphate + Cytidine <-> Cytosine + Ribose 1-phosphate  (cytosol)
   Genes: HIHCLH_07170

26. Cytosine aminohydrolase, EC 3.5.4.1
   H2O + H+ + Cytosine -> NH3 + Uracil  (cytosol)
   Genes: HIHCLH_03145

27. 5-Methylcytosine aminohydrolase, EC 3.5.4.1
   H2O + H+ + 5-Methylcytosine -> NH3 + Thymine  (cytosol)
   Genes: HIHCLH_03145

28. P1,P4-bis(5'-uridyl)-tetraphosphate uridylohydrolase, EC 3.6.1.17
   H2O + UppppU -> UTP + H+ + UMP  (cytosol)
   Genes: HIHCLH_00265

29. UTP:uridine 5'-phosphotransferase, EC 2.7.1.48
   UTP + Uridine -> UDP + H+ + UMP  (cytosol)
   Genes: HIHCLH_05960

30. UTP:L-glutamine amido-ligase (ADP-forming), EC 6.3.4.2
   H2O + ATP + L-Glutamine + UTP -> ADP + Phosphate + L-Glutamate + CTP + 2 H+  (cytosol)
   Genes: HIHCLH_02665

31. 2'-Deoxyuridine 5'-triphosphate:oxydized-thioredoxin 2'-oxidoreductase, EC 1.17.4.2
   CTP + trdrd -> H2O + dCTP + trdox  (cytosol)
   Genes: HIHCLH_08495

32. 2'-Deoxyuridine 5'-triphosphate:oxydized-thioredoxin 2'-oxidoreductase, EC 1.17.4.2
   UTP + trdrd -> H2O + dUTP + trdox  (cytosol)
   Genes: HIHCLH_08495

33. dUTP nucleotidohydrolase, EC 3.6.1.19, 3.6.1.23
   H2O + dUTP -> PPi + 2 H+ + dUMP  (cytosol)
   Genes: HIHCLH_08505 or HIHCLH_12125

34. UTP:ammonia ligase(ADP-forming), EC 6.3.4.2
   ATP + NH3 + UTP -> ADP + Phosphate + CTP + 2 H+  (cytosol)
   Genes: HIHCLH_02665

35. hydrogen-carbonate:L-glutamine amido-ligase (ADP-forming, carbamate-phosphorylating), EC 6.3.5.5
   H2O + 2 ATP + L-Glutamine + H2CO3 -> 2 ADP + Phosphate + L-Glutamate + 2 H+ + Carbamoylphosphate  (cytosol)
   Genes: HIHCLH_09275 and HIHCLH_09270

36. Carbamoyl-phosphate:L-aspartate carbamoyltransferase, EC 2.1.3.2
   L-Aspartate + Carbamoylphosphate -> Phosphate + H+ + N-Carbamoyl-L-aspartate  (cytosol)
   Genes: HIHCLH_05975 or HIHCLH_05970

37. (S)-dihydroorotate:NAD+ oxidoreductase, EC 1.3.1.14, 1.3.3.2
   NAD + S-Dihydroorotate <-> NADH + H+ + Orotate  (cytosol)
   Genes: HIHCLH_09545 or HIHCLH_09540

38. Orotidine-5'-phosphate:diphosphate phospho-alpha-D-ribosyl-transferase, EC 2.4.2.10
   PRPP + Orotate -> PPi + H+ + Orotidylic acid  (cytosol)
   Genes: HIHCLH_08895

39. orotidine-5'-phosphate carboxy-lyase (UMP-forming), EC 4.1.1.23
   H+ + Orotidylic acid -> CO2 + UMP  (cytosol)
   Genes: HIHCLH_09550

40. Deoxycytidine aminohydrolase, EC 3.5.4.14, 3.5.4.5
   H2O + H+ + Deoxycytidine -> NH3 + Deoxyuridine  (cytosol)
   Genes: HIHCLH_06280 or HIHCLH_06300

41. Cytidine aminohydrolase, EC 3.5.4.5
   H2O + H+ + Cytidine -> NH3 + Uridine  (cytosol)
   Genes: HIHCLH_06280 or HIHCLH_06300

42. NADPH:oxidized-thioredoxin oxidoreductase, EC 1.6.4.5, 1.8.1.9
   NADP + trdrd -> NADPH + H+ + trdox  (cytosol)
   Genes: HIHCLH_03810

43. ATP:UDP phosphotransferase, EC 2.7.4.6
   ATP + UDP -> ADP + UTP  (cytosol)

Subsystem: Pyrimidine metabolism